One subsystem of AGORA 1.03 Lactobacillus rhamnosus GG, ATCC 53103, a genome-scale metabolic model of Lactobacillus rhamnosus GG, ATCC 53103: 14 reactions and 6 genes.

- 7,8-dihydroneopterin 3-triphosphate(4-) + 3 Water => Dihydroneopterin + 2 proton + 3 hydrogenphosphate in the cytosol. alkaline phosphatase (Dihydroneopterin) (EC 3.1.3.1), no gene assigned.
- Dihydroneopterin => 2-Amino-4-hydroxy-6-hydroxymethyl-7,8-dihydropteridine + glycolaldehyde in the cytosol. dihydroneopterin aldolase, no gene assigned.
- 2-Amino-4-hydroxy-6-hydroxymethyl-7,8-dihydropteridine + 4-Aminobenzoate => Dihydropteroate + Water in the cytosol. dihydropteroate synthase, no gene assigned.
- ATP + Dihydropteroate + L-glutamate(1-) => ADP + 7,8-Dihydrofolate + proton + hydrogenphosphate in the cytosol. dihydrofolate synthase (EC 6.3.2.12, 6.3.2.17), encoded by 568703.33.peg.1258 and 568703.33.peg.1258.
- 7,8-Dihydrofolate + Nicotinamide adenine dinucleotide phosphate <=> Folate + Nicotinamide adenine dinucleotide phosphate - reduced in the cytosol. dihydrofolate reductase, encoded by 568703.33.peg.1395.
- 7,8-Dihydrofolate + proton + Nicotinamide adenine dinucleotide phosphate - reduced <=> Nicotinamide adenine dinucleotide phosphate + 5,6,7,8-Tetrahydrofolate in the cytosol. Dihydrofolate Reductase (EC 1.5.1.3), encoded by 568703.33.peg.1395.
- ATP + L-glutamate(1-) + 5,6,7,8-Tetrahydrofolate => ADP + proton + hydrogenphosphate + Tetrahydrofolyl-[Glu](2) in the cytosol. TetrahydrofolateL-glutamate gamma-ligase (ADP-forming) (EC 6.3.2.17), encoded by 568703.33.peg.1258 and 568703.33.peg.1258.
- ATP + Formate + 5,6,7,8-Tetrahydrofolate => 10-Formyltetrahydrofolate + ADP + hydrogenphosphate in the cytosol. Formate-Tetrahydrofolate Ligase, encoded by 568703.33.peg.1463.
- 10-Formyltetrahydrofolate + ATP + 4 L-glutamate(1-) => 10-formyltetrahydrofolate-[Glu](5) + ADP + 3 Water + proton + hydrogenphosphate in the cytosol. Folylpolyglutamate Synthetase (10Fthf), encoded by 568703.33.peg.1258 and 568703.33.peg.1258.
- Water + 5,10-Methenyltetrahydrofolate <=> 10-Formyltetrahydrofolate + proton in the cytosol. Methenyltetrahydrofolate Cyclohydrolase (EC 1.5.1.15, 3.5.4.9), encoded by (568703.33.peg.1687 and 568703.33.peg.1687) or 568703.33.peg.1463.
- 5-formyltetrahydrofolate(2-) + ATP => ADP + 5,10-Methenyltetrahydrofolate + hydrogenphosphate in the cytosol. 5-Formethyltetrahydrofolate Cyclo-Ligase (EC 6.3.3.2), encoded by 568703.33.peg.728.
- 5,10-Methylenetetrahydrofolate + Nicotinamide adenine dinucleotide phosphate <=> 5,10-Methenyltetrahydrofolate + Nicotinamide adenine dinucleotide phosphate - reduced in the cytosol. Methylenetetrahydrofolate Dehydrogenase (NADP) (EC 1.5.1.5), encoded by 568703.33.peg.1687 and 568703.33.peg.1687.
- 5-Methyltetrahydrofolate + Nicotinamide adenine dinucleotide phosphate <=> 2 proton + 5,10-Methylenetetrahydrofolate + Nicotinamide adenine dinucleotide phosphate - reduced in the cytosol. methylenetetrahydrofolate reductase NADPH2, encoded by 568703.33.peg.597.
- 5-Methyltetrahydrofolate + Nicotinamide adenine dinucleotide <=> 2 proton + 5,10-Methylenetetrahydrofolate + Nicotinamide adenine dinucleotide - reduced in the cytosol. 5-Methyltetrahydrofolate:NAD+ Oxidoreductase / Ec:1.5.1.20, encoded by 568703.33.peg.597.

Subsystem: Folate metabolism